Lactobacillus casei 12A (Tjmoutinho/Lactobacillus): Sphingolipid metabolism
Organism: Lacticaseibacillus casei 12A
4 reactions and 6 genes.
The model file names no subsystems; reactions are grouped by the subsystem or pathway that their identifiers have in BiGG, VMH, KEGG or MetaCyc, so a group may be only a fragment of its pathway.

reaction | equation | compartment | EC | gene rule | PMID
beta-D-Galactosyl-1,4-beta-D-glucosylceramide galactohydrolase | H2O + LacCer <=> Galactose + Glucocerebroside | cytosol | 3.2.1.23 | 1051650_._8_._peg_._1291 | -
beta-D-Galactosyl-1,4-beta-D-glucosylceramide galactohydrolase | H2O + LacCer <=> beta D-Galactose + Glucocerebroside | cytosol | 3.2.1.23 | 1051650_._8_._peg_._1291 | -
Sphingomyelin cholinephosphohydrolase | H2O + Sphingomyelin <=> H+ + Ceramide + Phosphocholine | cytosol | 3.1.4.12 | 1051650_._8_._peg_._1613 | -
Acylneuraminyl hydrolase | Neu5Ac + Cerebroside <=> H2O + GM4 | cytosol | 3.2.1.18 | 1051650_._8_._peg_._1092 or 1051650_._8_._peg_._1786 or 1051650_._8_._peg_._2219 or 1051650_._8_._peg_._2767 | -